inosine-5'-phosphate biosynthesis II in an organism or community that the file does not name
Subsystem of B_wexlerae (DriesClose/Validation-PaRMMoSaHN), a genome-scale metabolic model of an organism or community that the file does not name. It holds 3 reactions and 2 genes.

- Adenylosuccinate ⇌ AMP + Fumarate in the cytosol. N6-(1,2-dicarboxyethyl)AMP AMP-lyase (fumarate-forming) (EC 4.3.2.2), encoded by KMAKEL_15300.
- SAICAR ⇌ H+ + Fumarate + AICAR in the cytosol. 1-(5'-Phosphoribosyl)-5-amino-4-(N-succinocarboxamide)-imidazole AMP-lyase (EC 4.3.2.2), encoded by KMAKEL_15300.
- ATP + L-Aspartate + 5'-Phosphoribosyl-4-carboxy-5-aminoimidazole → Phosphate + H+ + ADP + SAICAR in the cytosol. 1-(5-Phosphoribosyl)-5-amino-4-carboxyimidazole:L-aspartate ligase (ADP-forming) (EC 6.3.2.6), encoded by KMAKEL_20465.